Pathway: Fatty acid biosynthesis - Shigella boydii Sb227 (serotype 4)
KEGG pathway sbo00061
Organism: Shigella boydii Sb227 (serotype 4) (Prokaryotes > Bacteria > Enterobacteria > Shigella)
Derived from the reference map by orthology, which does not show that the pathway is active here.
Class: Metabolism > Lipid metabolism

Fatty acid biosynthesis, elongation (module M00083, complete in this genome):
1. Acetyl-[acyl-carrier protein] + Malonyl-[acyl-carrier protein] => Acetoacetyl-[acp]. Acetyl-[acyl-carrier protein] + Malonyl-[acyl-carrier protein] <=> Acetoacetyl-[acp] + CO2 + Acyl-carrier protein (R04355, EC 2.3.1.179, 2.3.1.41). Catalysed by 3-oxoacyl-[acyl-carrier-protein] synthase I: fabB (SBO_2360); 3-oxoacyl-[acyl-carrier-protein] synthase II: fabF (SBO_1968).
2. Acetoacetyl-[acp] <=> (3R)-3-Hydroxybutanoyl-[acyl-carrier protein]. (3R)-3-Hydroxybutanoyl-[acyl-carrier protein] + NADP+ <=> Acetoacetyl-[acp] + NADPH + H+ (R04533, EC 1.1.1.100). Catalysed by 3-oxoacyl-[acyl-carrier protein] reductase: fabG (SBO_1970).
3. (3R)-3-Hydroxybutanoyl-[acyl-carrier protein] <=> But-2-enoyl-[acyl-carrier protein]. (3R)-3-Hydroxybutanoyl-[acyl-carrier protein] <=> But-2-enoyl-[acyl-carrier protein] + H2O (R04428, EC 4.2.1.59). Catalysed by 3-hydroxyacyl-[acyl-carrier protein] dehydratase / trans-2-decenoyl-[acyl-carrier protein] isomerase: fabA (SBO_2277); 3-hydroxyacyl-[acyl-carrier-protein] dehydratase: fabZ (SBO_0168).
4. But-2-enoyl-[acyl-carrier protein] <=> Butyryl-[acp]. Butyryl-[acp] + NAD+ <=> But-2-enoyl-[acyl-carrier protein] + NADH + H+ (R04429, EC 1.3.1.9). Catalysed by enoyl-[acyl-carrier protein] reductase I: fabI (SBO_1774). Alternatively: Butyryl-[acp] + NADP+ <=> But-2-enoyl-[acyl-carrier protein] + NADPH + H+ (R04430, EC 1.3.1.10). Catalysed by enoyl-[acyl-carrier protein] reductase I: fabI.
5. Butyryl-[acp] + Malonyl-[acyl-carrier protein] => 3-Oxohexanoyl-[acp]. Butyryl-[acp] + Malonyl-[acyl-carrier protein] <=> 3-Oxohexanoyl-[acp] + CO2 + Acyl-carrier protein (R04952, EC 2.3.1.179, 2.3.1.41). Catalysed by 3-oxoacyl-[acyl-carrier-protein] synthase I: fabB; 3-oxoacyl-[acyl-carrier-protein] synthase II: fabF.
6. 3-Oxohexanoyl-[acp] <=> (3R)-3-Hydroxyhexanoyl-[acyl-carrier protein]. (3R)-3-Hydroxyhexanoyl-[acyl-carrier protein] + NADP+ <=> 3-Oxohexanoyl-[acp] + NADPH + H+ (R04953, EC 1.1.1.100). Catalysed by 3-oxoacyl-[acyl-carrier protein] reductase: fabG.
7. (3R)-3-Hydroxyhexanoyl-[acyl-carrier protein] <=> trans-Hex-2-enoyl-[acp]. (3R)-3-Hydroxyhexanoyl-[acyl-carrier protein] <=> trans-Hex-2-enoyl-[acp] + H2O (R04954, EC 4.2.1.59). Catalysed by 3-hydroxyacyl-[acyl-carrier protein] dehydratase / trans-2-decenoyl-[acyl-carrier protein] isomerase: fabA; 3-hydroxyacyl-[acyl-carrier-protein] dehydratase: fabZ.
8. trans-Hex-2-enoyl-[acp] <=> Hexanoyl-[acp]. Hexanoyl-[acp] + NAD+ <=> trans-Hex-2-enoyl-[acp] + NADH + H+ (R04955, EC 1.3.1.9). Catalysed by enoyl-[acyl-carrier protein] reductase I: fabI. Alternatively: Hexanoyl-[acp] + NADP+ <=> trans-Hex-2-enoyl-[acp] + NADPH + H+ (R04956, EC 1.3.1.10). Catalysed by enoyl-[acyl-carrier protein] reductase I: fabI.
9. Hexanoyl-[acp] + Malonyl-[acyl-carrier protein] => 3-Oxooctanoyl-[acp]. Hexanoyl-[acp] + Malonyl-[acyl-carrier protein] <=> 3-Oxooctanoyl-[acp] + CO2 + Acyl-carrier protein (R04957, EC 2.3.1.179, 2.3.1.41). Catalysed by 3-oxoacyl-[acyl-carrier-protein] synthase I: fabB; 3-oxoacyl-[acyl-carrier-protein] synthase II: fabF.
10. 3-Oxooctanoyl-[acp] <=> (3R)-3-Hydroxyoctanoyl-[acyl-carrier protein]. (3R)-3-Hydroxyoctanoyl-[acyl-carrier protein] + NADP+ <=> 3-Oxooctanoyl-[acp] + NADPH + H+ (R04536, EC 1.1.1.100). Catalysed by 3-oxoacyl-[acyl-carrier protein] reductase: fabG.
11. (3R)-3-Hydroxyoctanoyl-[acyl-carrier protein] <=> trans-Oct-2-enoyl-[acp]. (3R)-3-Hydroxyoctanoyl-[acyl-carrier protein] <=> trans-Oct-2-enoyl-[acp] + H2O (R04537, EC 4.2.1.59). Catalysed by 3-hydroxyacyl-[acyl-carrier protein] dehydratase / trans-2-decenoyl-[acyl-carrier protein] isomerase: fabA; 3-hydroxyacyl-[acyl-carrier-protein] dehydratase: fabZ.
12. trans-Oct-2-enoyl-[acp] <=> Octanoyl-[acp]. Octanoyl-[acp] + NAD+ <=> trans-Oct-2-enoyl-[acp] + NADH + H+ (R04958, EC 1.3.1.9). Catalysed by enoyl-[acyl-carrier protein] reductase I: fabI. Alternatively: Octanoyl-[acp] + NADP+ <=> trans-Oct-2-enoyl-[acp] + NADPH + H+ (R04959, EC 1.3.1.10). Catalysed by enoyl-[acyl-carrier protein] reductase I: fabI.
13. Octanoyl-[acp] + Malonyl-[acyl-carrier protein] => 3-Oxodecanoyl-[acp]. Octanoyl-[acp] + Malonyl-[acyl-carrier protein] <=> 3-Oxodecanoyl-[acp] + CO2 + Acyl-carrier protein (R04960, EC 2.3.1.179, 2.3.1.41). Catalysed by 3-oxoacyl-[acyl-carrier-protein] synthase I: fabB; 3-oxoacyl-[acyl-carrier-protein] synthase II: fabF.
14. 3-Oxodecanoyl-[acp] <=> (3R)-3-Hydroxydecanoyl-[acyl-carrier protein]. (3R)-3-Hydroxydecanoyl-[acyl-carrier protein] + NADP+ <=> 3-Oxodecanoyl-[acp] + NADPH (R04534, EC 1.1.1.100). Catalysed by 3-oxoacyl-[acyl-carrier protein] reductase: fabG.
15. (3R)-3-Hydroxydecanoyl-[acyl-carrier protein] <=> trans-Dec-2-enoyl-[acp]. (3R)-3-Hydroxydecanoyl-[acyl-carrier protein] <=> trans-Dec-2-enoyl-[acp] + H2O (R04535, EC 4.2.1.59). Catalysed by 3-hydroxyacyl-[acyl-carrier protein] dehydratase / trans-2-decenoyl-[acyl-carrier protein] isomerase: fabA; 3-hydroxyacyl-[acyl-carrier-protein] dehydratase: fabZ.
16. trans-Dec-2-enoyl-[acp] <=> Decanoyl-[acp]. Decanoyl-[acp] + NAD+ <=> trans-Dec-2-enoyl-[acp] + NADH + H+ (R04961, EC 1.3.1.9). Catalysed by enoyl-[acyl-carrier protein] reductase I: fabI. Alternatively: Decanoyl-[acp] + NADP+ <=> trans-Dec-2-enoyl-[acp] + NADPH + H+ (R04962, EC 1.3.1.10). Catalysed by enoyl-[acyl-carrier protein] reductase I: fabI.
17. Decanoyl-[acp] + Malonyl-[acyl-carrier protein] => 3-Oxododecanoyl-[acp]. Decanoyl-[acp] + Malonyl-[acyl-carrier protein] <=> 3-Oxododecanoyl-[acp] + CO2 + Acyl-carrier protein (R04963, EC 2.3.1.179, 2.3.1.41). Catalysed by 3-oxoacyl-[acyl-carrier-protein] synthase I: fabB; 3-oxoacyl-[acyl-carrier-protein] synthase II: fabF.
18. 3-Oxododecanoyl-[acp] <=> (3R)-3-Hydroxydodecanoyl-[acyl-carrier protein]. (3R)-3-Hydroxydodecanoyl-[acyl-carrier protein] + NADP+ <=> 3-Oxododecanoyl-[acp] + NADPH + H+ (R04964, EC 1.1.1.100). Catalysed by 3-oxoacyl-[acyl-carrier protein] reductase: fabG.
19. (3R)-3-Hydroxydodecanoyl-[acyl-carrier protein] <=> trans-Dodec-2-enoyl-[acp]. (3R)-3-Hydroxydodecanoyl-[acyl-carrier protein] <=> trans-Dodec-2-enoyl-[acp] + H2O (R04965, EC 4.2.1.59). Catalysed by 3-hydroxyacyl-[acyl-carrier protein] dehydratase / trans-2-decenoyl-[acyl-carrier protein] isomerase: fabA; 3-hydroxyacyl-[acyl-carrier-protein] dehydratase: fabZ.
20. trans-Dodec-2-enoyl-[acp] <=> Dodecanoyl-[acyl-carrier protein]. Dodecanoyl-[acyl-carrier protein] + NAD+ <=> trans-Dodec-2-enoyl-[acp] + NADH + H+ (R04724, EC 1.3.1.9). Catalysed by enoyl-[acyl-carrier protein] reductase I: fabI. Alternatively: Dodecanoyl-[acyl-carrier protein] + NADP+ <=> trans-Dodec-2-enoyl-[acp] + NADPH + H+ (R04725, EC 1.3.1.10). Catalysed by enoyl-[acyl-carrier protein] reductase I: fabI.
21. Dodecanoyl-[acyl-carrier protein] + Malonyl-[acyl-carrier protein] => 3-Oxotetradecanoyl-[acp]. Dodecanoyl-[acyl-carrier protein] + Malonyl-[acyl-carrier protein] <=> 3-Oxotetradecanoyl-[acp] + CO2 + Acyl-carrier protein (R04726, EC 2.3.1.179, 2.3.1.41). Catalysed by 3-oxoacyl-[acyl-carrier-protein] synthase I: fabB; 3-oxoacyl-[acyl-carrier-protein] synthase II: fabF.
22. 3-Oxotetradecanoyl-[acp] <=> (3R)-3-Hydroxytetradecanoyl-[acyl-carrier protein]. (3R)-3-Hydroxytetradecanoyl-[acyl-carrier protein] + NADP+ <=> 3-Oxotetradecanoyl-[acp] + NADPH + H+ (R04566, EC 1.1.1.100). Catalysed by 3-oxoacyl-[acyl-carrier protein] reductase: fabG.
23. (3R)-3-Hydroxytetradecanoyl-[acyl-carrier protein] <=> trans-Tetradec-2-enoyl-[acp]. (3R)-3-Hydroxytetradecanoyl-[acyl-carrier protein] <=> trans-Tetradec-2-enoyl-[acp] + H2O (R04568, EC 4.2.1.59). Catalysed by 3-hydroxyacyl-[acyl-carrier protein] dehydratase / trans-2-decenoyl-[acyl-carrier protein] isomerase: fabA; 3-hydroxyacyl-[acyl-carrier-protein] dehydratase: fabZ.
24. trans-Tetradec-2-enoyl-[acp] <=> Tetradecanoyl-[acp]. Tetradecanoyl-[acp] + NAD+ <=> trans-Tetradec-2-enoyl-[acp] + NADH + H+ (R04966, EC 1.3.1.9). Catalysed by enoyl-[acyl-carrier protein] reductase I: fabI. Alternatively: Tetradecanoyl-[acp] + NADP+ <=> trans-Tetradec-2-enoyl-[acp] + NADPH + H+ (R04967, EC 1.3.1.10). Catalysed by enoyl-[acyl-carrier protein] reductase I: fabI.
25. Tetradecanoyl-[acp] + Malonyl-[acyl-carrier protein] => 3-Oxohexadecanoyl-[acp]. Tetradecanoyl-[acp] + Malonyl-[acyl-carrier protein] <=> 3-Oxohexadecanoyl-[acp] + CO2 + Acyl-carrier protein (R04968, EC 2.3.1.179, 2.3.1.41). Catalysed by 3-oxoacyl-[acyl-carrier-protein] synthase I: fabB; 3-oxoacyl-[acyl-carrier-protein] synthase II: fabF.
26. 3-Oxohexadecanoyl-[acp] <=> (3R)-3-Hydroxypalmitoyl-[acyl-carrier protein]. (3R)-3-Hydroxypalmitoyl-[acyl-carrier protein] + NADP+ <=> 3-Oxohexadecanoyl-[acp] + NADPH + H+ (R04543, EC 1.1.1.100). Catalysed by 3-oxoacyl-[acyl-carrier protein] reductase: fabG.
27. (3R)-3-Hydroxypalmitoyl-[acyl-carrier protein] <=> trans-Hexadec-2-enoyl-[acp]. (3R)-3-Hydroxypalmitoyl-[acyl-carrier protein] <=> trans-Hexadec-2-enoyl-[acp] + H2O (R04544, EC 4.2.1.59). Catalysed by 3-hydroxyacyl-[acyl-carrier protein] dehydratase / trans-2-decenoyl-[acyl-carrier protein] isomerase: fabA; 3-hydroxyacyl-[acyl-carrier-protein] dehydratase: fabZ.
28. trans-Hexadec-2-enoyl-[acp] <=> Hexadecanoyl-[acp]. Hexadecanoyl-[acp] + NAD+ <=> trans-Hexadec-2-enoyl-[acp] + NADH + H+ (R04969, EC 1.3.1.9). Catalysed by enoyl-[acyl-carrier protein] reductase I: fabI. Alternatively: Hexadecanoyl-[acp] + NADP+ <=> trans-Hexadec-2-enoyl-[acp] + NADPH + H+ (R04970, EC 1.3.1.10). Catalysed by enoyl-[acyl-carrier protein] reductase I: fabI.

Fatty acid biosynthesis, initiation (module M00082, complete in this genome):
1. Acetyl-CoA <=> Malonyl-CoA. ATP + Acetyl-CoA + HCO3- <=> ADP + Orthophosphate + Malonyl-CoA (R00742, EC 6.4.1.2). Catalysed by acetyl-CoA carboxylase, biotin carboxylase subunit: accC (SBO_3132); acetyl-CoA carboxylase carboxyl transferase subunit alpha: accA (SBO_0173); acetyl-CoA carboxylase carboxyl transferase subunit beta: accD (SBO_2353); acetyl-CoA carboxylase biotin carboxyl carrier protein: accB (SBO_3133).
2. Malonyl-CoA => Malonyl-[acyl-carrier protein]. Malonyl-CoA + Acyl-carrier protein <=> CoA + Malonyl-[acyl-carrier protein] (R01626, EC 2.3.1.39). Catalysed by [acyl-carrier-protein] S-malonyltransferase: fabD (SBO_1971).
3. From the substrate of step 1: Acetyl-CoA => Acetyl-[acyl-carrier protein]. Reaction R01624. No gene is listed for this step.
4. Acetyl-[acyl-carrier protein] + Malonyl-[acyl-carrier protein] => Acetoacetyl-[acp]. Reaction R04355 (fabB, fabF), as in step 1 of module M00083.
  Alternative to steps 3-4: Acetyl-CoA + Malonyl-[acyl-carrier protein] => Acetoacetyl-[acp]. Acetyl-CoA + Malonyl-[acyl-carrier protein] <=> Acetoacetyl-[acp] + CoA + CO2 (R10707, EC 2.3.1.180). Catalysed by 3-oxoacyl-[acyl-carrier-protein] synthase III: fabH (SBO_1972).

Further reactions:
  Hexadecanoic acid => Palmitoyl-CoA. ATP + Hexadecanoic acid + CoA <=> AMP + Palmitoyl-CoA + Diphosphate (R01280, EC 6.2.1.3). Catalysed by long-chain-fatty-acid---CoA ligase: fadD (SBO_1283).
  Acyl-[acyl-carrier protein] + Malonyl-[acyl-carrier protein] => 3-Oxoacyl-[acyl-carrier protein]. Acyl-[acyl-carrier protein] + Malonyl-[acyl-carrier protein] <=> 3-Oxoacyl-[acyl-carrier protein] + CO2 + Acyl-carrier protein (R02768, EC 2.3.1.179, 2.3.1.41). Catalysed by 3-oxoacyl-[acyl-carrier-protein] synthase I: fabB; 3-oxoacyl-[acyl-carrier-protein] synthase II: fabF.
  3-Oxoacyl-[acyl-carrier protein] <=> (3R)-3-Hydroxyacyl-[acyl-carrier protein]. (3R)-3-Hydroxyacyl-[acyl-carrier protein] + NADP+ <=> 3-Oxoacyl-[acyl-carrier protein] + NADPH + H+ (R02767, EC 1.1.1.100). Catalysed by 3-oxoacyl-[acyl-carrier protein] reductase: fabG.
  (3R)-3-Hydroxyacyl-[acyl-carrier protein] <=> trans-2,3-Dehydroacyl-[acyl-carrier protein]. (3R)-3-Hydroxyacyl-[acyl-carrier protein] <=> trans-2,3-Dehydroacyl-[acyl-carrier protein] + H2O (R10208, EC 4.2.1.59). Catalysed by 3-hydroxyacyl-[acyl-carrier protein] dehydratase / trans-2-decenoyl-[acyl-carrier protein] isomerase: fabA; 3-hydroxyacyl-[acyl-carrier-protein] dehydratase: fabZ.
  trans-2,3-Dehydroacyl-[acyl-carrier protein] <=> Acyl-[acyl-carrier protein]. Acyl-[acyl-carrier protein] + NAD+ <=> trans-2,3-Dehydroacyl-[acyl-carrier protein] + NADH + H+ (R01403, EC 1.3.1.9). Catalysed by enoyl-[acyl-carrier protein] reductase I: fabI.
  trans-2,3-Dehydroacyl-[acyl-carrier protein] <=> Acyl-[acyl-carrier protein]. Acyl-[acyl-carrier protein] + NADP+ <=> trans-2,3-Dehydroacyl-[acyl-carrier protein] + NADPH + H+ (R01404, EC 1.3.1.10). Catalysed by enoyl-[acyl-carrier protein] reductase I: fabI.
  Hexadecanoyl-[acp] + Malonyl-[acyl-carrier protein] => 3-Oxostearoyl-[acp]. Hexadecanoyl-[acp] + Malonyl-[acyl-carrier protein] <=> 3-Oxostearoyl-[acp] + Acyl-carrier protein + CO2 (R07762, EC 2.3.1.179, 2.3.1.41). Catalysed by 3-oxoacyl-[acyl-carrier-protein] synthase I: fabB; 3-oxoacyl-[acyl-carrier-protein] synthase II: fabF.
  3-Oxostearoyl-[acp] <=> (3R)-3-Hydroxyoctadecanoyl-[acyl-carrier protein]. 3-Oxostearoyl-[acp] + NADPH + H+ <=> (3R)-3-Hydroxyoctadecanoyl-[acyl-carrier protein] + NADP+ (R07763, EC 1.1.1.100). Catalysed by 3-oxoacyl-[acyl-carrier protein] reductase: fabG.
  (3R)-3-Hydroxyoctadecanoyl-[acyl-carrier protein] <=> (2E)-Octadecenoyl-[acp]. (3R)-3-Hydroxyoctadecanoyl-[acyl-carrier protein] <=> (2E)-Octadecenoyl-[acp] + H2O (R07764, EC 2.3.1.-, 4.2.1.-). Catalysed by 3-hydroxyacyl-[acyl-carrier-protein] dehydratase: fabZ.
  (2E)-Octadecenoyl-[acp] <=> Octadecanoyl-[acyl-carrier protein]. (2E)-Octadecenoyl-[acp] + NADH + H+ <=> Octadecanoyl-[acyl-carrier protein] + NAD+ (R07765, EC 1.3.1.9). Catalysed by enoyl-[acyl-carrier protein] reductase I: fabI.
  trans-Dec-2-enoyl-[acp] <=> cis-Dec-3-enoyl-[acp] (R07639, EC 5.3.3.14). Catalysed by 3-hydroxyacyl-[acyl-carrier protein] dehydratase / trans-2-decenoyl-[acyl-carrier protein] isomerase: fabA.
  Long-chain fatty acid => Long-chain acyl-CoA. ATP + Long-chain fatty acid + CoA <=> AMP + Diphosphate + Long-chain acyl-CoA (R00390, EC 6.2.1.3). Catalysed by long-chain-fatty-acid---CoA ligase: fadD.

Other genes on the map:
  acpP (SBO_1969): acyl carrier protein [K02078]

Modules complete in this genome:
  beta-Oxidation, acyl-CoA synthesis (M00086)
  Fatty acid biosynthesis, initiation (M00082)
  Fatty acid biosynthesis, elongation (M00083)
